Cardiolipin Biosynthesis CL(14:0/14:0/18:1(11Z)/22:1(11Z)) (PW008228)

Organism: Saccharomyces cerevisiae S288C
Source: YMDB

Proteins
Probable 1-acyl-sn-glycerol-3-phosphate acyltransferase (SLC1, YDL052C, P33333); Glycerol-3-phosphate O-acyltransferase 1 (GPT1, YBL011W, P32784); Glycerol-3-phosphate O-acyltransferase 2 (GPT2, YKR067W, P36148); Lysophospholipid acyltransferase (ALE1, YOR175C, Q08548); CDP-diacylglycerol--glycerol-3-phosphate 3-phosphatidyltransferase (PGS1, YCL004W, P25578); Phosphatidate cytidylyltransferase (CDS1, YBR029C, P38221); Cardiolipin synthase (CRD1, YDL142C, Q07560); Lipase 5 (TGL5, YOR081C, Q12043); Lipase 4 (TGL4, YKR089C, P36165); Phosphatidylglycerophosphatase GEP4, mitochondrial (GEP4, YHR100C, P38812); Taz1p (N1NWI7); Cld1p (N1P9W4); Mitochondrial distribution and morphology protein 35 (MDM35, YKL053C-A, O60200); Mitochondrial distribution and morphology protein 10 (MDM10, YAL010C, P18409); Maintenance of mitochondrial morphology protein 1 (MMM1, YLL006W, P41800); Mitochondrial distribution and morphology protein 34 (MDM34, YGL219C, P53083); Phosphatidate cytidylyltransferase, mitochondrial (TAM41, YGR046W, P53230); Protein UPS1, mitochondrial (UPS1, YLR193C, Q05776); Lysophosphatidic acid:oleoyl-CoA acyltransferase 1 (LOA1, YPR139C, Q06508); Mitochondrial distribution and morphology protein 12 (MDM12, YOL009C, Q92328)

Metabolites
Coenzyme A; Glycerol 3-phosphate; Pyrophosphate; LPA(16:0/0:0); Cytidine triphosphate; Palmityl-CoA; Dihydroxyacetone phosphate; Cytidine monophosphate; NADPH; NADP; hexadec-2-enoyl-CoA; palmitoyl-CoA; hydron; water; phosphate; PA(16:0/16:1(9Z)); CL(14:0/14:0/18:1(11Z)/22:1(11Z)); 1-MLCL(0:0/16:0/16:0/16:0); 2-MLCL(16:0/16:0/16:0/0:0); CDP-DG(14:0/14:0); CDP-DG(16:0/16:0); PA(14:0/14:0); PG(14:0/14:0); Glycerone phosphate; PGP(14:0/14:0)

Reactions of these enzymes among the pathway's metabolites
1. CDP-DG(16:0/16:0) + Glycerol 3-phosphate => PGP(14:0/14:0) + hydron + Cytidine monophosphate; enzyme: CDP-diacylglycerol--glycerol-3-phosphate 3-phosphatidyltransferase (PGS1)
2. PGP(14:0/14:0) + water => phosphate + PG(14:0/14:0); enzyme: Phosphatidylglycerophosphatase GEP4, mitochondrial (GEP4)
3. PG(14:0/14:0) + CDP-DG(16:0/16:0) => Cytidine monophosphate + Hydrogen Ion + CL(14:0/14:0/18:1(11Z)/22:1(11Z)); enzyme: Cardiolipin synthase (CRD1)
4. CL(14:0/14:0/18:1(11Z)/22:1(11Z)) => 1-MLCL(0:0/16:0/16:0/16:0); enzyme: Cld1p (N1P9W4)
5. PA(14:0/14:0) + hydron + Cytidine triphosphate => Pyrophosphate + CDP-DG(14:0/14:0); enzyme: Phosphatidate cytidylyltransferase (CDS1), Phosphatidate cytidylyltransferase, mitochondrial (TAM41)
6. CDP-DG(14:0/14:0) + Glycerol 3-phosphate => PGP(14:0/14:0) + hydron + Cytidine monophosphate; enzyme: CDP-diacylglycerol--glycerol-3-phosphate 3-phosphatidyltransferase (PGS1)
7. 2-MLCL(16:0/16:0/16:0/0:0) => CL(14:0/14:0/18:1(11Z)/22:1(11Z)); enzyme: Taz1p (N1NWI7)